Amino sugar and nucleotide sugar metabolism in Nocardia nova
Subsystem of 37330.24 (emmamglass/ProbioticsAndWomensHealth), a genome-scale metabolic model of Nocardia nova. It holds 13 reactions and 20 genes.
The model file names no subsystems; reactions are grouped by the subsystem or pathway that their identifiers have in BiGG, VMH, KEGG or MetaCyc, so a group may be only a fragment of its pathway.
Gene identifiers with a prefix, such as huw:FPZ11_15510, appear to be sequence matches in KEGG and can belong to other species.

- Chitobiose + H2O <-> 2 N-Acetyl-beta-D-glucosamine in the cytosol. chitobiose N-acetylglucosaminohydrolase (EC 3.2.1.52), encoded by huw:FPZ11_15510 or rbar:AWN76_000305 or rmr:Rmar_0925 or nno:NONO_c74070 or rmg:Rhom172_1941.
- N-Acetyl-D-glucosamine 6-phosphate + H2O <-> Acetate + D-Glucosamine phosphate in the cytosol. N-Acetyl-D-glucosamine-6-phosphate amidohydrolase (EC 3.5.1.25), encoded by rain:Rai3103_06935 or sesp:BN6_83090 or nno:NONO_c71020.
- D-Glucosamine phosphate <-> D-Glucosamine1-phosphate in the cytosol. Phosphoglucosamine Mutase (EC 5.4.2.10), encoded by nno:NONO_c09890.
- D-Glucosamine1-phosphate + Acetyl-CoA -> CoA + H+ + N-Acetyl-D-glucosamine1-phosphate in the cytosol. Glucosamine-1-Phosphate N-Acetyltransferase (EC 2.3.1.157), encoded by nno:NONO_c66300.
- N-Acetyl-D-glucosamine1-phosphate + UTP <-> PPi + UDP-N-acetylglucosamine in the cytosol. Udp-N-Acetylglucosamine Diphosphorylase (EC 2.7.7.23), encoded by nno:NONO_c66300.
- UDP-N-acetylglucosamine + Phosphoenolpyruvate -> UDP-N-acetylglucosamine enolpyruvate + Phosphate in the cytosol. Phosphoenolpyruvate:Udp-N-Acetyl-D-Glucosamine 1-Carboxyvinyl-Transferase (EC 2.5.1.7), encoded by nno:NONO_c12630 or kqi:F1D05_32425.
- NADP + UDP-MurNAc <-> NADPH + H+ + UDP-N-acetylglucosamine enolpyruvate in the cytosol. UDP-N-acetylmuramate:NADP+ oxidoreductase (EC 1.1.1.158, 1.3.1.98), encoded by nno:NONO_c70660.
- UDP-MurNAc + NAD <-> NADH + H+ + UDP-N-acetylglucosamine enolpyruvate in the cytosol. UDP-N-acetylmuramate:NADP+ oxidoreductase (EC 1.1.1.158, 1.3.1.98), encoded by nno:NONO_c70660.
- UDP-L-arabinose <-> UDP-xylose in the cytosol. Udp-D-Xylose 4-Epimerase (EC 5.1.3.5), encoded by nod:FOH10_06265.
- UDP-L-Ara4O + L-Glutamate <-> UDP-L-Ara4N + 2-Oxoglutarate in the cytosol. rxn07474 (EC 2.6.1.87, 2.6.1.92), encoded by pbf:CFX0092_A2315.
- CDP-4-dehydro-3,6-dideoxy-D-glucose + H2O + NAD <-> CDP-4-dehydro-6-deoxy-D-glucose + NADH + H+ in the cytosol. CDP-4-dehydro-3,6-dideoxy-D-glucose:NAD+ 3-oxydoreductase (EC 1.17.1.1), encoded by acu:Atc_1922 or acu:Atc_1518 or bgo:BM43_3936 or htl:HPTL_1738.
- H2O + NADP + CDP-4-dehydro-3,6-dideoxy-D-glucose <-> NADPH + H+ + CDP-4-dehydro-6-deoxy-D-glucose in the cytosol. CDP-4-dehydro-3,6-dideoxy-D-glucose:NADP+ 3-oxydoreductase (EC 1.17.1.1), encoded by acu:Atc_1922 or acu:Atc_1518 or bgo:BM43_3936 or htl:HPTL_1738.
- UDP-L-Ara4FN + H+ + Undecaprenylphosphate <-> Undecaprenyl phosphate alpha-L-Ara4FN + UDP in the cytosol. Udp-4-Deoxy-4-Formamido-L-Arabinose:Undecaprenyl-Phosphate 4-Deoxy-4-Formamido-L-Arabinosyltransferase (EC 2.4.2.-, 2.7.8.30), encoded by nfa:NFA_19830.

Genes: nno:NONO_c12630, kqi:F1D05_32425, huw:FPZ11_15510, rbar:AWN76_000305, rmr:Rmar_0925, nno:NONO_c74070, rmg:Rhom172_1941, rain:Rai3103_06935, sesp:BN6_83090, nno:NONO_c71020, nno:NONO_c70660, nno:NONO_c66300, nod:FOH10_06265, pbf:CFX0092_A2315, acu:Atc_1922, acu:Atc_1518, bgo:BM43_3936, htl:HPTL_1738, nno:NONO_c09890, nfa:NFA_19830